A KEGG organism pathway
Organism: Enterococcus faecalis OG1RF (Prokaryotes > Bacteria > Bacilli > Enterococcus)
Derived from the reference map by orthology, which does not show that the pathway is active here.

Reaction sequence 1:
Step 1: D-Fructose 6-phosphate => D-Glucosamine 6-phosphate. L-Glutamine + D-Fructose 6-phosphate <=> L-Glutamate + D-Glucosamine 6-phosphate (R00768, EC 2.6.1.16). Catalysed by glutamine---fructose-6-phosphate transaminase (isomerizing): glmS (OG1RF_11692).
Step 2: D-Glucosamine 6-phosphate => alpha-D-Glucosamine 1-phosphate. alpha-D-Glucosamine 1-phosphate <=> D-Glucosamine 6-phosphate (R02060, EC 5.4.2.10). Catalysed by phosphoglucosamine mutase: glmM (OG1RF_11696).
Step 3: alpha-D-Glucosamine 1-phosphate => N-Acetyl-alpha-D-glucosamine 1-phosphate. Acetyl-CoA + alpha-D-Glucosamine 1-phosphate <=> CoA + N-Acetyl-alpha-D-glucosamine 1-phosphate (R05332, EC 2.3.1.157). Catalysed by bifunctional UDP-N-acetylglucosamine pyrophosphorylase / glucosamine-1-phosphate N-acetyltransferase: glmU (OG1RF_10055).
Step 4: N-Acetyl-alpha-D-glucosamine 1-phosphate => UDP-N-acetyl-alpha-D-glucosamine. UTP + N-Acetyl-alpha-D-glucosamine 1-phosphate <=> Diphosphate + UDP-N-acetyl-alpha-D-glucosamine (R00416, EC 2.7.7.23). Catalysed by bifunctional UDP-N-acetylglucosamine pyrophosphorylase / glucosamine-1-phosphate N-acetyltransferase: glmU.
Step 5: UDP-N-acetyl-alpha-D-glucosamine => UDP-N-acetyl-3-(1-carboxyvinyl)-D-glucosamine. Phosphoenolpyruvate + UDP-N-acetyl-alpha-D-glucosamine <=> UDP-N-acetyl-3-(1-carboxyvinyl)-D-glucosamine + Orthophosphate (R00660, EC 2.5.1.7). Catalysed by UDP-N-acetylglucosamine 1-carboxyvinyltransferase: murA (OG1RF_10946), murA2 (OG1RF_11983).
Step 6: UDP-N-acetyl-3-(1-carboxyvinyl)-D-glucosamine => UDP-N-acetylmuramate. UDP-N-acetylmuramate + NAD+ <=> UDP-N-acetyl-3-(1-carboxyvinyl)-D-glucosamine + NADH + H+ (R03191, EC 1.3.1.98). Catalysed by UDP-N-acetylmuramate dehydrogenase: murB (OG1RF_12097). Alternatively: UDP-N-acetylmuramate + NADP+ <=> UDP-N-acetyl-3-(1-carboxyvinyl)-D-glucosamine + NADPH + H+ (R03192, EC 1.3.1.98). Catalysed by UDP-N-acetylmuramate dehydrogenase: murB.

Reaction sequence 2:
Step 1: D-Glucose 1-phosphate => dTDP-glucose. dTTP + D-Glucose 1-phosphate <=> Diphosphate + dTDP-glucose (R02328, EC 2.7.7.24). Catalysed by glucose-1-phosphate thymidylyltransferase: rmlA (OG1RF_11734).
Step 2: dTDP-glucose => dTDP-4-oxo-6-deoxy-D-glucose. dTDP-glucose <=> dTDP-4-oxo-6-deoxy-D-glucose + H2O (R06513, EC 4.2.1.46). Catalysed by dTDP-glucose 4,6-dehydratase: rmlB (OG1RF_11732).
Step 3: dTDP-4-oxo-6-deoxy-D-glucose <=> dTDP-4-dehydro-beta-L-rhamnose (R06514, EC 5.1.3.13). Catalysed by dTDP-4-dehydrorhamnose 3,5-epimerase: rfbC (OG1RF_11733).
Step 4: dTDP-4-dehydro-beta-L-rhamnose => dTDP-L-rhamnose. dTDP-L-rhamnose + NADP+ <=> dTDP-4-dehydro-beta-L-rhamnose + NADPH + H+ (R02777, EC 1.1.1.133). Catalysed by dTDP-4-dehydrorhamnose reductase: rfbD (OG1RF_11731).

Reaction sequence 3:
Step 1: alpha-D-Glucose => alpha-D-Glucose 6-phosphate. ATP + alpha-D-Glucose <=> ADP + alpha-D-Glucose 6-phosphate (R01786, EC 2.7.1.2). Catalysed by glucokinase: glk (OG1RF_12147).
Step 2: alpha-D-Glucose 6-phosphate => D-Glucose 1-phosphate. D-Glucose 1-phosphate <=> alpha-D-Glucose 6-phosphate (R00959, EC 5.4.2.2). Catalysed by phosphoglucomutase: pgcA (OG1RF_11856).
Step 3: D-Glucose 1-phosphate => UDP-glucose. UTP + D-Glucose 1-phosphate <=> Diphosphate + UDP-glucose (R00289, EC 2.7.7.9). Catalysed by UTP--glucose-1-phosphate uridylyltransferase: cap4C (OG1RF_11457).

Reaction sequence 4:
Step 1: alpha-D-Galactose => alpha-D-Galactose 1-phosphate. ATP + alpha-D-Galactose <=> ADP + alpha-D-Galactose 1-phosphate (R01092, EC 2.7.1.6). Catalysed by galactokinase: galK (OG1RF_10849).
Step 2: alpha-D-Galactose 1-phosphate => UDP-alpha-D-galactose. UDP-glucose + alpha-D-Galactose 1-phosphate <=> D-Glucose 1-phosphate + UDP-alpha-D-galactose (R00955, EC 2.7.7.12). Catalysed by UDPglucose--hexose-1-phosphate uridylyltransferase: galT (OG1RF_10851), OG1RF_12141.

Reaction sequence 5 (genes listed for only part of it):
Step 1: D-Fructose 6-phosphate <=> D-Mannose 6-phosphate. D-Mannose 6-phosphate <=> D-Fructose 6-phosphate (R00772, EC 5.3.1.8). Catalysed by mannose-6-phosphate isomerase: pmi (OG1RF_11968).
Step 2: D-Mannose 6-phosphate <=> D-Mannose 1-phosphate (R01818, EC 5.4.2.8). Catalysed by phosphomannomutase: algC (OG1RF_10414).
Step 3: D-Mannose 1-phosphate => GDP-mannose. Reaction R00885. No gene is listed for this step.

Further reactions:
  UDP-N-acetyl-alpha-D-glucosamine <=> UDP-N-acetyl-D-mannosamine (R00420, EC 5.1.3.14). Catalysed by UDP-N-acetylglucosamine 2-epimerase (non-hydrolysing): mnaA (OG1RF_12217).
  UDP-glucose <=> UDP-alpha-D-galactose (R00291, EC 5.1.3.2). Catalysed by UDP-glucose 4-epimerase: galE (OG1RF_10378), galE2 (OG1RF_10850), galE3 (OG1RF_11707), galE4 (OG1RF_12142).
  alpha-D-Glucose 6-phosphate <=> D-Fructose 6-phosphate (R13199, EC 5.3.1.9). Catalysed by glucose-6-phosphate isomerase: pgi (OG1RF_11204).
  D-Fructose => D-Fructose 6-phosphate. ATP + D-Fructose <=> ADP + D-Fructose 6-phosphate (R00760, EC 2.7.1.4). Catalysed by fructokinase: cscK (OG1RF_10951).

Name of this pathway: Biosynthesis of nucleotide sugars - Enterococcus faecalis OG1RF
KEGG pathway efi01250
Class: Pathway map

Modules complete in this genome:
  UDP-Glc biosynthesis, Glc => UDP-Glc (M00549)
  UDP-Gal biosynthesis, Gal => UDP-Gal (M00554)
  dTDP-L-Rha biosynthesis, Glc-1P => dTDP-L-Rha (M00793)
  UDP-GlcNAc biosynthesis, prokaryotes, Fru-6P => UDP-GlcNAc (M00909)
  UDP-MurNAc biosynthesis, Fru-6P => UDP-MurNAc (M00995)
